Cell wall biosynthesis in Shewanella baltica
Subsystem of Shewanella_baltica_S30_bc25_testmultiplegenomes (TheMEMOLab/SalmonMicrobialGenomeAtlas_SMGA), a genome-scale metabolic model of Shewanella baltica. It holds 33 reactions and 29 genes.

reaction | equation | compartment | EC | gene rule | PMID
AGM3PA: N-Acetyl-D-glucosamine(anhydrous)N-Acetylmuramyl-tripeptide amidase | N-Acetyl-D-glucosamine(anhydrous)N-Acetylmuramyl-tripeptide + H2O => L-alanine-D-glutamate-meso-2,6-diaminoheptanedioate + N-Acetyl-D-glucosamine(anhydrous)N-Acetylmuramic acid | cytosol | - | Shewanella_baltica_S30_bc25__testmultiplegenomes.RAST.CDS.427 or Shewanella_baltica_S30_bc25__testmultiplegenomes.RAST.CDS.585 | -
ALPATE160: apolipoprotein N-acyltransferase (phosphatidylethanolamine, periplasm) | applipoprotein + phosphatidylethanolamine (dihexadecanoyl, n-C16:0) <=> 2-Acyl-sn-glycero-3-phosphoethanolamine (n-C16:0) + H+ + Lipoprotein | cytosol | - | Shewanella_baltica_S30_bc25__testmultiplegenomes.RAST.CDS.1064 | -
ALPATG160: apolipoprotein N-acyltransferase (phosphatidylglycerol, periplasm) | applipoprotein + Phosphatidylglycerol (dihexadecanoyl, n-C16:0) <=> 2-Acyl-sn-glycero-3-phosphoglycerol (n-C16:0) + H+ + Lipoprotein | cytosol | - | Shewanella_baltica_S30_bc25__testmultiplegenomes.RAST.CDS.1064 | -
AM3PA: anhydrous-N-Acetylmuramyl-tripeptide amidase | 1,6-anhydrous-N-Acetylmuramyl-tripeptide + H2O => L-alanine-D-glutamate-meso-2,6-diaminoheptanedioate + 1,6-anhydrous-N-Acetylmuramate | cytosol | - | Shewanella_baltica_S30_bc25__testmultiplegenomes.RAST.CDS.427 or Shewanella_baltica_S30_bc25__testmultiplegenomes.RAST.CDS.585 | -
ANHMK: 1,6-anhydrous-N-Acetylmuramate kinase | 1,6-anhydrous-N-Acetylmuramate + ATP + H2O => N-acetylmuramate 6-phosphate + ADP + H+ | cytosol | - | Shewanella_baltica_S30_bc25__testmultiplegenomes.RAST.CDS.3338 | -
AM4PA: anhydrous-N-Acetylmuramyl-tetrapeptide amidase | 1,6-anhydrous-N-Acetylmuramyl-tetrapeptide + H2O => L-alanine-D-glutamate-meso-2,6-diaminoheptanedioate-D-alanine + 1,6-anhydrous-N-Acetylmuramate | cytosol | - | Shewanella_baltica_S30_bc25__testmultiplegenomes.RAST.CDS.427 or Shewanella_baltica_S30_bc25__testmultiplegenomes.RAST.CDS.585 | -
UM4PL: UDP-N-acetylmuramate:L-alanyl-gamma-D-glutamyl-meso-diaminopimelate-D-alanine ligase | L-alanine-D-glutamate-meso-2,6-diaminoheptanedioate-D-alanine + ATP + UDP-N-acetylmuramate => ADP + H+ + phosphate + UDP-N-acetylmuramoyl-L-alanyl-D-gamma-glutamyl-meso-2,6-diaminopimelate-D-alanine | cytosol | - | Shewanella_baltica_S30_bc25__testmultiplegenomes.RAST.CDS.796 | -
G1PACT: glucosamine-1-phosphate N-acetyltransferase | Acetyl-CoA + D-Glucosamine 1-phosphate => N-Acetyl-D-glucosamine 1-phosphate + CoA + H+ | cytosol | 2.3.1.157, 2.3.1.4 | Shewanella_baltica_S30_bc25__testmultiplegenomes.RAST.CDS.4621 and Shewanella_baltica_S30_bc25__testmultiplegenomes.RAST.CDS.4621 | -
GLNSP1: glutamine synthetase (uaaAgld) | ATP + Ammonium + Undecaprenyl-diphospho-N-acetylmuramoyl-(N-acetylglucosamine)-L-alanyl-D-glutamyl-L-lysyl-D-alanyl-D-alanine => ADP + H+ + phosphate + Undecaprenyl-diphospho-N-acetylmuramoyl-(N-acetylglucosamine)-L-alanyl-D-glutaminyl-L-lysyl-D-alanyl-D-alanine | cytosol | 6.3.1.2 | Shewanella_baltica_S30_bc25__testmultiplegenomes.RAST.CDS.2143 or Shewanella_baltica_S30_bc25__testmultiplegenomes.RAST.CDS.4280 | -
HDG3PACT: Hexadecanoyl(palmitoyl)-glycerol-3-phosphate O-acyltransferase | Glycerol 3-phosphate + fa6coa,Iso-C16:0 CoA Isohexadecanoyl-CoA <=> 1-hexadecanoyl-sn-glycerol 3-phosphate + CoA | cytosol | - | Shewanella_baltica_S30_bc25__testmultiplegenomes.RAST.CDS.4448 | -
MDDCP1: murein D,D-carboxypeptidase (murein5px4p) (periplasm) | H2O + two disacharide linked murein units, pentapeptide crosslinked tetrapeptide (A2pm->D-ala) (middle of chain) <=> D-alanine + two disacharide linked murein units, tetrapeptide corsslinked tetrapeptide (A2pm->D-ala) (middle of chain) | cytosol | - | Shewanella_baltica_S30_bc25__testmultiplegenomes.RAST.CDS.2306 or Shewanella_baltica_S30_bc25__testmultiplegenomes.RAST.CDS.1050 | -
MDDCP4: murein D,D-carboxypeptidase (murein5p4p) (periplasm) | H2O + two linked disacharide pentapeptide and tetrapeptide murein units (uncrosslinked, middle of chain) <=> D-alanine + two linked disacharide tetrapeptide murein units (uncrosslinked, middle of chain) | cytosol | - | Shewanella_baltica_S30_bc25__testmultiplegenomes.RAST.CDS.1050 or Shewanella_baltica_S30_bc25__testmultiplegenomes.RAST.CDS.2306 | -
MDDEP4: murein D,D-endopeptidase (murein4px4px4p) (periplasm) | H2O + three disacharide linked murein units (tetrapeptide crosslinked tetrapeptide (A2pm->D-ala) & tetrapeptide corsslinked tetrapepti... <Preview truncated at 128 characters> <=> three disacharide linked murein units (tetrapeptide crosslinked tetrapeptide (A2pm->D-ala), one uncrosslinked tetrapaptide) (mid... <Preview truncated at 128 characters> | cytosol | - | Shewanella_baltica_S30_bc25__testmultiplegenomes.RAST.CDS.2306 or Shewanella_baltica_S30_bc25__testmultiplegenomes.RAST.CDS.1050 | -
PGAMT: phosphoglucosamine mutase | D-Glucosamine 1-phosphate <=> D-Glucosamine 6-phosphate | cytosol | 5.4.2.10 | Shewanella_baltica_S30_bc25__testmultiplegenomes.RAST.CDS.1469 or Shewanella_baltica_S30_bc25__testmultiplegenomes.RAST.CDS.1086 | -
SGAT: Stearoyl-glycerol-3-phosphate O-acyltransferase | Glycerol 3-phosphate + Stearoyl-CoA (n-C18:0CoA) => 1-octadecanoyl-sn-glycerol 3-phosphate + CoA | cytosol | - | Shewanella_baltica_S30_bc25__testmultiplegenomes.RAST.CDS.4448 | -
TDG3PACT: Tetradecanoyl-CoA(myristoyl)-glycerol-3-phosphate O-acyltransferase | Glycerol 3-phosphate + Tetradecanoyl-CoA (n-C14:0CoA) <=> 1-tetradecanoyl-sn-glycerol 3-phosphate + CoA | cytosol | - | Shewanella_baltica_S30_bc25__testmultiplegenomes.RAST.CDS.4448 | -
TDPDRE: DTDP-4-Dehydrorhamnose 3, 5-Epimerase | dTDP-4-dehydro-6-deoxy-alpha-D-glucose(2-) => dTDP-4-dehydro-6-deoxy-L-mannose(2-) | cytosol | 5.1.3.13 | Shewanella_baltica_S30_bc25__testmultiplegenomes.RAST.CDS.1475 | -
TDPDRR2: dTDP-6-deoxy-L-mannose:NADP+ 4-oxidoreductase | GDP-L-rhamnose + NADP+ <=> GDP-4-oxo-L-rhamnose + H+ + NADPH | cytosol | - | Shewanella_baltica_S30_bc25__testmultiplegenomes.RAST.CDS.3049 or Shewanella_baltica_S30_bc25__testmultiplegenomes.RAST.CDS.4135 | -
UAAGLAA: UDP-N-acetylmuramoyl-L-alanyl-D-glutamyl-L-lysine:alanyl-D-alanine | D-Alanyl-D-alanine + ATP + UDP-N-acetylmuramoyl-L-alanyl-gamma-D-glutamyl-L-lysine <=> ADP + H+ + phosphate + UDP-N-acetylmuramoyl-L-alanyl-gamma-D-glutamyl-L-lysyl-D-alanyl-D-alanine | cytosol | - | Shewanella_baltica_S30_bc25__testmultiplegenomes.RAST.CDS.4176 | -
PAPPT2: phospho-N-acetylmuramoyl-pentapeptide-transferase (gamma-glutamate) | UDP-N-acetylmuramoyl-L-alanyl-gamma-D-glutamyl-L-lysyl-D-alanyl-D-alanine + Undecaprenyl phosphate => Undecaprenyl-diphospho-N-acetylmuramoyl-L-alanyl-gamma-D-glutamyl-L-lysyl-D-alanyl-D-alanine + UMP | cytosol | 2.7.8.13 | Shewanella_baltica_S30_bc25__testmultiplegenomes.RAST.CDS.4175 | -
UAGPT2: UDP-N-acetylglucosamine-N-acetylmuramyl-(pentapeptide)pyrophosphoryl-undecaprenol N-acetylglucosamine transferase | Undecaprenyl-diphospho-N-acetylmuramoyl-L-alanyl-gamma-D-glutamyl-L-lysyl-D-alanyl-D-alanine + UDP-N-acetyl-alpha-D-glucosamine(2-) => H+ + Undecaprenyl-diphospho-N-acetylmuramoyl-(N-acetylglucosamine)-L-alanyl-gamma-D-glutamyl-L-lysyl-D-alanyl-D-alanine + UDP | cytosol | 2.4.1.227 | Shewanella_baltica_S30_bc25__testmultiplegenomes.RAST.CDS.4172 | -
GLNSP2: glutamine synthetase (uaaGgla) | ATP + Ammonium + Undecaprenyl-diphospho-N-acetylmuramoyl-(N-acetylglucosamine)-L-alanyl-gamma-D-glutamyl-L-lysyl-D-alanyl-D-alanine => ADP + H+ + phosphate + Undecaprenyl-diphospho-N-acetylmuramoyl-(N-acetylglucosamine)-L-alanyl-D-isoglutaminyl-L-lysyl-D-alanyl-D-alanine | cytosol | 6.3.1.2, 6.3.5.- | Shewanella_baltica_S30_bc25__testmultiplegenomes.RAST.CDS.2143 or Shewanella_baltica_S30_bc25__testmultiplegenomes.RAST.CDS.4280 | -
UAPGR: UDP-N-acetylenolpyruvoylglucosamine reductase | H+ + NADPH + UDP-N-acetyl-3-O-(1-carboxyvinyl)-D-glucosamine => NADP+ + UDP-N-acetylmuramate | cytosol | 1.3.1.98 | Shewanella_baltica_S30_bc25__testmultiplegenomes.RAST.CDS.193 | -
UAMAS: UDP-N-acetylmuramoyl-L-alanine synthetase | L-alanine + ATP + UDP-N-acetylmuramate => ADP + H+ + phosphate + UDP-N-acetylmuramoyl-L-alanine | cytosol | 6.3.2.8 | Shewanella_baltica_S30_bc25__testmultiplegenomes.RAST.CDS.4171 | -
UAMAGS: UDP-N-acetylmuramoyl-L-alanyl-D-glutamate synthetase | ATP + D-Glutamate + UDP-N-acetylmuramoyl-L-alanine => ADP + H+ + phosphate + UDP-N-acetylmuramoyl-L-alanyl-D-glutamate | cytosol | 6.3.2.9 | Shewanella_baltica_S30_bc25__testmultiplegenomes.RAST.CDS.4174 | -
UAAGDS: UDP-N-acetylmuramoyl-L-alanyl-D-glutamyl-meso-2,6-diaminopimelate synthetase | meso-2,6-Diaminoheptanedioate + ATP + UDP-N-acetylmuramoyl-L-alanyl-D-glutamate => ADP + H+ + phosphate + UDP-N-acetylmuramoyl-L-alanyl-D-gamma-glutamyl-meso-2,6-diaminopimelate | cytosol | 6.3.2.13 | Shewanella_baltica_S30_bc25__testmultiplegenomes.RAST.CDS.4177 | -
UGMDDS: UDP-N-acetylmuramoyl-L-alanyl-D-glutamyl-meso-2,6-diaminopimeloyl-D-alanyl-D-alanine synthetase | D-Alanyl-D-alanine + ATP + UDP-N-acetylmuramoyl-L-alanyl-D-gamma-glutamyl-meso-2,6-diaminopimelate => ADP + H+ + phosphate + UDP-N-acetylmuramoyl-L-alanyl-D-glutamyl-meso-2,6-diaminopimeloyl-D-alanyl-D-alanine | cytosol | 6.3.2.10 | Shewanella_baltica_S30_bc25__testmultiplegenomes.RAST.CDS.4176 | -
PAPPT3: phospho-N-acetylmuramoyl-pentapeptide-transferase (meso-2,6-diaminopimelate) | Undecaprenyl phosphate + UDP-N-acetylmuramoyl-L-alanyl-D-glutamyl-meso-2,6-diaminopimeloyl-D-alanyl-D-alanine => Undecaprenyl-diphospho-N-acetylmuramoyl-L-alanyl-D-glutamyl-meso-2,6-diaminopimeloyl-D-alanyl-D-alanine + UMP | cytosol | 2.7.8.13 | Shewanella_baltica_S30_bc25__testmultiplegenomes.RAST.CDS.4175 | -
UAGPT3: UDP-N-acetylglucosamine-N-acetylmuramyl-(pentapeptide)pyrophosphoryl-undecaprenol N-acetylglucosamine transferase | UDP-N-acetyl-alpha-D-glucosamine(2-) + Undecaprenyl-diphospho-N-acetylmuramoyl-L-alanyl-D-glutamyl-meso-2,6-diaminopimeloyl-D-alanyl-D-alanine => H+ + Undecaprenyl-diphospho-N-acetylmuramoyl-(N-acetylglucosamine)-L-ala-D-glu-meso-2,6-diaminopimeloyl-D-ala-D-ala + UDP | cytosol | 2.4.1.227 | Shewanella_baltica_S30_bc25__testmultiplegenomes.RAST.CDS.4172 | -
GLNSP3: glutamine synthetase (uaagmda) | ATP + Ammonium + Undecaprenyl-diphospho-N-acetylmuramoyl-(N-acetylglucosamine)-L-ala-D-glu-meso-2,6-diaminopimeloyl-D-ala-D-ala => ADP + H+ + phosphate + Undecaprenyl-diphospho-N-acetylmuramoyl-(N-acetylglucosamine)-L-alanyl-D-glutaminyl-meso-2,6-diaminopimeloyl-D-alanyl-D-alanine | cytosol | 6.3.1.2 | Shewanella_baltica_S30_bc25__testmultiplegenomes.RAST.CDS.2143 or Shewanella_baltica_S30_bc25__testmultiplegenomes.RAST.CDS.4280 | -
PEPGLY: Peptidoglycan subunit synthesis | Peptidoglycan polymer (n-1 subunits) + H+ + Undecaprenyl-diphospho-N-acetylmuramoyl-(N-acetylglucosamine)-L-ala-D-glu-meso-2,6-diaminopimeloyl-D-ala-D-ala => Peptidoglycan polymer (n subunits) + CO2 + Undecaprenyl diphosphate | cytosol | - | Shewanella_baltica_S30_bc25__testmultiplegenomes.RAST.CDS.73 or Shewanella_baltica_S30_bc25__testmultiplegenomes.RAST.CDS.256 or Shewanella_baltica_S30_bc25__testmultiplegenomes.RAST.CDS.72 or Shewanella_baltica_S30_bc25__testmultiplegenomes.RAST.CDS.615 | -
UDCPDP: undecaprenyl-diphosphatase | H2O + Undecaprenyl diphosphate => H+ + phosphate + Undecaprenyl phosphate | cytosol | - | Shewanella_baltica_S30_bc25__testmultiplegenomes.RAST.CDS.3354 | -
URFGTT | 2-Octaprenyl-6-methoxy-1,4-benzoquinone + S-Adenosyl-L-methionine => 2-Octaprenyl-3-methyl-6-methoxy-1,4-benzoquinone + S-Adenosyl-L-homocysteine + H+ | cytosol | 2.1.1.163, 2.1.1.201 | Shewanella_baltica_S30_bc25__testmultiplegenomes.RAST.CDS.4152 | -

Genes: Shewanella_baltica_S30_bc25__testmultiplegenomes.RAST.CDS.427, Shewanella_baltica_S30_bc25__testmultiplegenomes.RAST.CDS.585, Shewanella_baltica_S30_bc25__testmultiplegenomes.RAST.CDS.1064, Shewanella_baltica_S30_bc25__testmultiplegenomes.RAST.CDS.3338, Shewanella_baltica_S30_bc25__testmultiplegenomes.RAST.CDS.4621, Shewanella_baltica_S30_bc25__testmultiplegenomes.RAST.CDS.2143, Shewanella_baltica_S30_bc25__testmultiplegenomes.RAST.CDS.4280, Shewanella_baltica_S30_bc25__testmultiplegenomes.RAST.CDS.4448, Shewanella_baltica_S30_bc25__testmultiplegenomes.RAST.CDS.2306, Shewanella_baltica_S30_bc25__testmultiplegenomes.RAST.CDS.1050, Shewanella_baltica_S30_bc25__testmultiplegenomes.RAST.CDS.4175, Shewanella_baltica_S30_bc25__testmultiplegenomes.RAST.CDS.73, Shewanella_baltica_S30_bc25__testmultiplegenomes.RAST.CDS.256, Shewanella_baltica_S30_bc25__testmultiplegenomes.RAST.CDS.72, Shewanella_baltica_S30_bc25__testmultiplegenomes.RAST.CDS.615, Shewanella_baltica_S30_bc25__testmultiplegenomes.RAST.CDS.1469, Shewanella_baltica_S30_bc25__testmultiplegenomes.RAST.CDS.1086, Shewanella_baltica_S30_bc25__testmultiplegenomes.RAST.CDS.1475, Shewanella_baltica_S30_bc25__testmultiplegenomes.RAST.CDS.3049, Shewanella_baltica_S30_bc25__testmultiplegenomes.RAST.CDS.4135, Shewanella_baltica_S30_bc25__testmultiplegenomes.RAST.CDS.4177, Shewanella_baltica_S30_bc25__testmultiplegenomes.RAST.CDS.4176, Shewanella_baltica_S30_bc25__testmultiplegenomes.RAST.CDS.4172, Shewanella_baltica_S30_bc25__testmultiplegenomes.RAST.CDS.4174, Shewanella_baltica_S30_bc25__testmultiplegenomes.RAST.CDS.4171, Shewanella_baltica_S30_bc25__testmultiplegenomes.RAST.CDS.193, Shewanella_baltica_S30_bc25__testmultiplegenomes.RAST.CDS.3354, Shewanella_baltica_S30_bc25__testmultiplegenomes.RAST.CDS.796, Shewanella_baltica_S30_bc25__testmultiplegenomes.RAST.CDS.4152